Brevinemataceae_MAG_01_testmultiplegenomes (TheMEMOLab/SalmonMicrobialGenomeAtlas_SMGA): genome-scale metabolic model of an organism or community that the file does not name
File Brevinemataceae_MAG_01_testmultiplegenomes.mat in the GitHub repository TheMEMOLab/SalmonMicrobialGenomeAtlas_SMGA.
Created by DEMETER, Molecular Systems Physiology group

The model has 540 reactions, 598 metabolites and 197 genes. Metabolites by compartment: cytosol 513, extracellular space 85.

Subsystems (reactions, genes):
- Exchange/demand reaction: 90, 52
- Transport, extracellular: 87, 22
- Fatty acid synthesis: 49, 5
- Lipopolysaccharide biosynthesis: 30, 2
- Nucleotide interconversion: 26, 7
- Glycerophospholipid metabolism: 26, 4
- Cell wall biosynthesis: 18, 11
- Peptide metabolism: 18, 1
- Glycolysis/gluconeogenesis: 18, 12
- Ubiquinone and other terpenoid-quinone biosynthesis: 15, 0
- Pyrimidine synthesis: 9, 9
- Terpenoid backbone biosynthesis: 9, 6
- Folate metabolism: 8, 4
- NAD metabolism: 8, 5
- Vitamin B12 metabolism: 7, 1
- CoA synthesis: 7, 2
- Pentose phosphate pathway: 7, 6
- Pyrimidine catabolism: 7, 3
- Reactions with no subsystem: 6, 1
- Fructose and mannose metabolism: 6, 5
- Pentose and glucuronate interconversions: 5, 4
- Aminosugar metabolism: 5, 6
- Thiamine metabolism: 5, 3
- Pyruvate metabolism: 4, 7
- Methionine and cysteine metabolism: 4, 5
- Starch and sucrose metabolism: 4, 1
- Citric acid cycle: 4, 1
- Beta-alanine metabolism: 3, 2
- Fatty acid oxidation: 3, 3
- Nucleotide salvage pathway: 3, 2
- Alanine and aspartate metabolism: 3, 4
- Glutamate metabolism: 3, 2
- Vitamin B2 metabolism: 3, 3
- Inositol phosphate metabolism: 3, 1
- Purine catabolism: 3, 4
- Propanoate metabolism: 2, 2
- Urea cycle: 2, 2
- Lysine metabolism: 2, 1
- Cholesterol metabolism: 2, 0
- Nucleotide sugar metabolism: 2, 0
- Galactose metabolism: 2, 4
- Glycine, serine, alanine, and threonine metabolism: 2, 1
- Arginine and proline metabolism: 2, 2
- Vitamin B6 metabolism: 2, 1
- Oxidative phosphorylation: 2, 0
- ROS detoxification: 2, 2
- Sulfur metabolism: 2, 1
- Purine synthesis: 1, 1
- Glutathione metabolism: 1, 1
- Glyoxylate and dicarboxylate metabolism: 1, 2
- Miscellaneous: 1, 0
- Inorganic ion metabolism: 1, 1
- Histidine metabolism: 1, 2
- Squalene and cholesterol synthesis: 1, 1
- Phenylalanine metabolism: 1, 1
- Tyrosine metabolism: 1, 1
- Unassigned: 1, 1